Arginine and proline metabolism in Escherichia coli KTE100
Subsystem of AGORA2 Escherichia coli KTE100, a genome-scale metabolic model of Escherichia coli KTE100, version 2.01. It holds 44 reactions and 64 genes.

- 1-Pyrroline-4-hydroxy-2-carboxylate + H2O + H+ <=> 2,5-Dioxopentanoate + Ammonium in the cytosol. 1-Pyrroline-4-hydroxy-2-carboxylate aminohydrolase (decyclizing) (EC 3.5.4.22), encoded by A1WK_RS18650.
- 5-Deoxyadenosine + H2O => 5-deoxyribose + Adenine in the cytosol. 5-deoxyadenosine nuclosidase, no gene assigned.
- trans-Aconitate + S-Adenosyl-L-methionine => E-3-carboxy-2-pentenedioate 6-methyl ester + S-Adenosyl-L-homocysteine in the cytosol. Trans-aconitate methyltransferase (EC 2.1.1.144), encoded by WP_001286597.1 or A1WK_RS13010.
- S-Adenosyl-L-methionine + [Myeline basic protein] L-arginine <=> S-Adenosyl-L-homocysteine + H+ + [Myeline basic protein] N(omega)-methyl-L-arginine in the cytosol. S-Adenosyl-L-methionine:[myelin-basic-protein]-arginine N-omega methyltransferase, encoded by WP_001548916.1.
- N(2)-acetyl-L-ornithine + 2-Oxoglutarate <=> 2-acetamido-5-oxopentanoate + L-glutamate in the cytosol. acetylornithine transaminase (EC 2.6.1.11), encoded by 1182699.3.156_7.peg.
- ATP + L-glutamate => ADP + L-Glutamate 5-phosphate in the cytosol. glutamate 5-kinase (EC 2.7.2.11), encoded by 1182699.3.909.peg.
- L-Glutamate 5-phosphate + H+ + NADPH <=> L-Glutamate 5-semialdehyde + NADP+ + phosphate in the cytosol. Glutamate-5-semialdehyde dehydrogenase, reversible (EC 1.2.1.41), encoded by 1182699.3.910.peg.
- N(2)-acetyl-L-ornithine + L-glutamate <=> N-acetyl-L-glutamate(2-) + Ornithine in the cytosol. ornithine transacetylase (EC 2.3.1.35), encoded by 1182699.3.155_17.peg.
- N-acetyl-L-glutamate(2-) + ATP => N-acetyl-L-gamma-glutamyl phosphate(3-) + ADP in the cytosol. acetylglutamate kinase (EC 2.7.2.8), encoded by (A1WK_RS23525 or WP_001295507.1) or (A1WK_RS23525 or WP_001295507.1).
- 4-Aminobutanoate + L-arginine <=> 4-Guanidinobutanoate + Ornithine in the cytosol. L-Arginine:glycine amidinotransferase, encoded by A1WK_RS07910 or A1WK_RS21050 or A1WK_RS23585 or A1WK_RS16765.
- 4-Guanidinobutanoate + H2O <=> 4-Aminobutanoate + Urea in the cytosol. 4-Guanidinobutanoate amidinohydrolase, encoded by A1WK_RS18995 or WP_001295686.1.
- S-Adenosyl-L-methionine + H+ => S-Adenosylmethioninamine + CO2 in the cytosol. Adenosylmethionine Decarboxylase (EC 4.1.1.50), encoded by A1WK_RS20525.
- Allophanate + H2O + 3 H+ => 2 CO2 + 2 Ammonium in the cytosol. allophanate hydrolase (EC 3.5.1.54), encoded by A1WK_RS17405 and A1WK_RS17410.
- 4-Guanidinobutanamide + H2O => 4-Guanidinobutanoate + Ammonium in the cytosol. amidase (EC 3.5.1.4), encoded by A1WK_RS20050.
- H2O + 2-Phenylacetamide => Ammonium + phenylacetate in the cytosol. amidase (EC 3.5.1.4), encoded by A1WK_RS20050.
- Acetamide + H2O => Acetate + Ammonium in the cytosol. amidase (EC 3.5.1.4), encoded by A1WK_RS20050.
- Acrylamide + H2O => acrylate + Ammonium in the cytosol. amidase (EC 3.5.1.4), encoded by A1WK_RS20050.
- L-arginine + H+ => agmatinium(2+) + CO2 in the cytosol. arginine decarboxylase (EC 4.1.1.19), encoded by A1WK_RS22765 or A1WK_RS05345 or (WP_000978649.1 or WP_001300904.1).
- agmatinium(2+) + H2O => Putrescine + Urea in the cytosol. agmatinase (EC 3.5.3.11), encoded by A1WK_RS05350 or WP_000105566.1.
- Putrescine + Spermidine <=> trimethylenediaminium + Homospermidine in the cytosol. Spermidine:putrescine 4-aminobutyltransferase, encoded by A1WK_RS23620 or WP_001548907.1.
- 2 Putrescine <=> Homospermidine + Ammonium in the cytosol. Putrescine:putrescine 4-aminobutyltransferase (ammonia-forming), encoded by WP_001548907.1 or A1WK_RS23620.
- 2-Oxoglutarate + Putrescine => 4-Aminobutanal + L-glutamate in the cytosol. Putrescine Transaminase (EC 2.6.1.29), encoded by A1WK_RS04455 or WP_001301395.1.
- L-arginine <=> D-arginine in the cytosol. Arginine racemase, encoded by A1WK_RS08440 or A1WK_RS00475.
- L-arginine + Succinyl-CoA => CoA + H+ + N2-Succinyl-L-arginine in the cytosol. Arginine succinyltransferase (EC 2.3.1.109), encoded by WP_000989418.1 or A1WK_RS11835.
- 2 H2O + 2 H+ + N2-Succinyl-L-arginine => CO2 + 2 Ammonium + N2-Succinyl-L-ornithine in the cytosol. Succinylarginine dihydrolase (EC 2.6.1.69), encoded by A1WK_RS11845 or WP_016243605.1.
- 2-Oxoglutarate + N2-Succinyl-L-ornithine => L-glutamate + N2-Succinyl-L-glutamate 5-semialdehyde in the cytosol. Succinylornithine transaminase (EC 2.6.1.81), encoded by A1WK_RS11830.
- H2O + NAD+ + N2-Succinyl-L-glutamate 5-semialdehyde => 2 H+ + NADH + N2-Succinyl-L-glutamate in the cytosol. Succinylglutamic semialdehyde dehydrogenase (EC 1.2.1.71), encoded by A1WK_RS11840.
- H2O + N2-Succinyl-L-glutamate => L-glutamate + Succinate in the cytosol. Succinylglutamate desuccinylase (EC 3.5.1.96), encoded by (A1WK_RS11850 or WP_000368506.1) or (WP_000368506.1 or A1WK_RS11850).
- ATP + CO2 + Ammonium => ADP + Carbamoyl phosphate + 2 H+ in the cytosol. Carbamate kinase, encoded by A1WK_RS19055 or A1WK_RS18150 or WP_016243508.1 or WP_000661619.1 or WP_000037998.1.
- N(2)-acetyl-L-ornithine + Carbamoyl phosphate => N-Acetyl-L-citrulline + phosphate in the cytosol. N-acetylornithine carbamoyltransferase (EC 2.1.3.9), encoded by WP_000087280.1 or WP_001549664.1 or A1WK_RS07905 or A1WK_RS05360.
- creatinine + H2O + H+ <=> N-Methylhydantoin + Ammonium in the cytosol. Creatinine iminohydrolase, encoded by WP_001176295.1 or A1WK_RS14095.
- 2-Oxoglutarate + erythro-4-hydroxy-L-glutamate(1-) => 4-hydroxy-2-oxoglutarate(2-) + L-glutamate in the cytosol. L-Erythro-4-Hydroxyglutamate:2-Oxoglutarate Aminotransferase (EC 2.6.1.1), encoded by A1WK_RS16020 or WP_000462687.1.
- 4-hydroxy-2-oxoglutarate(2-) <=> glyoxylate + Pyruvate in the cytosol. 2-dehydro-3-deoxy-phosphogluconate aldolase (EC 4.1.2.14), encoded by (A1WK_RS11340 and A1WK_RS11340) or A1WK_RS11340.
- gamma-glutamyl-gamma-butyraldehyde + H2O + NADP+ <=> gamma-glutamyl-gamma aminobutyric acid + 2 H+ + NADPH in the cytosol. gamma-glutamyl-gamma aminobutyric acid dehydrogenase (EC 1.2.1.-), encoded by A1WK_RS13985 or (WP_000799956.1 or A1WK_RS02700).
- gamma-glutamyl-gamma-butyraldehyde + H2O + NAD+ <=> gamma-glutamyl-gamma aminobutyric acid + 2 H+ + NADH in the cytosol. Gamma-glutamyl-gamma aminobutyric acid dehydrogenase, NAD (EC 1.2.1.-), encoded by A1WK_RS13985 or (A1WK_RS02700 or WP_000799956.1).
- 5-Methylthioadenosine + H2O => 5-Methylthio-D-ribose + Adenine in the cytosol. methylthioadenosine nucleosidase (EC 3.2.2.16), encoded by A1WK_RS20335 and A1WK_RS20335.
- NADP+ + L-proline <=> 1-Pyrroline-5-carboxylate + 2 H+ + NADPH in the cytosol. L-ProlineNADP+ 5-oxidoreductase (EC 1.5.1.2), encoded by WP_001295331.1 or A1WK_RS18780.
- NAD+ + L-proline => 1-Pyrroline-5-carboxylate + 2 H+ + NADH in the cytosol. L-ProlineNAD+ 5-Oxidoreductase (EC 1.5.1.2, 1.5.99.8), encoded by WP_001295331.1 or A1WK_RS18780.
- FAD + L-proline => 1-Pyrroline-5-carboxylate + FADH2 + H+ in the cytosol. Proline Dehydrogenase (EC 1.5.-.-, 1.5.99.8), encoded by A1WK_RS15640.
- trans-4-hydroxy-L-proline + FAD <=> L-1-Pyrroline-3-hydroxy-5-carboxylate + FADH2 + H+ in the cytosol. Proline dehydrogenase (trans-4-Hydroxy-L-proline) (EC 1.5.99.8), encoded by A1WK_RS15640.
- Glutathionylspermidine + H2O => Reduced glutathione + Spermidine in the cytosol. Glutathionylspermidine amidase (EC 3.5.1.78), encoded by A1WK_RS05005.
- ATP + Reduced glutathione + Spermidine => ADP + Glutathionylspermidine + H+ + phosphate in the cytosol. Glutathionylspermidine synthetase (EC 6.3.1.8), encoded by A1WK_RS05005.
- Acetyl-CoA + Spermidine => N(1)-acetylspermidinium(2+) + CoA + H+ in the cytosol. Spermidine acetyltransferase (EC 2.3.1.57), encoded by WP_001138581.1 or A1WK_RS12660.
- Acetyl-CoA + Spermidine => CoA + H+ + N(8)-acetylspermidinium(2+) in the cytosol. Spermidine acetyltransferase (N8) (EC 2.3.1.57, 2.6.1.29), encoded by A1WK_RS12660 or WP_001138581.1.

Genes: A1WK_RS18650, A1WK_RS18995, WP_001295686.1, A1WK_RS23525, WP_001295507.1, WP_000087280.1, WP_001549664.1, A1WK_RS07905, A1WK_RS05360, WP_001286597.1, A1WK_RS13010, 1182699.3.156_7.peg, A1WK_RS20525, A1WK_RS05350, WP_000105566.1, A1WK_RS17405, A1WK_RS17410, A1WK_RS20050, A1WK_RS07910, A1WK_RS21050, A1WK_RS23585, A1WK_RS16765, A1WK_RS22765, A1WK_RS05345, WP_000978649.1, WP_001300904.1, A1WK_RS08440, A1WK_RS00475, WP_000989418.1, A1WK_RS11835, A1WK_RS19055, A1WK_RS18150, WP_016243508.1, WP_000661619.1, WP_000037998.1, WP_001176295.1, A1WK_RS14095, A1WK_RS11340, A1WK_RS16020, WP_000462687.1, 1182699.3.910.peg, A1WK_RS13985, WP_000799956.1, A1WK_RS02700, 1182699.3.909.peg, A1WK_RS05005, WP_001548916.1, A1WK_RS20335, 1182699.3.155_17.peg, WP_001295331.1, A1WK_RS18780, A1WK_RS15640, A1WK_RS23620, WP_001548907.1, A1WK_RS04455, WP_001301395.1, A1WK_RS11845, WP_016243605.1, A1WK_RS11850, WP_000368506.1, A1WK_RS11840, A1WK_RS11830, WP_001138581.1, A1WK_RS12660